# Sulfur cycle - Prunus mume (Japanese apricot)
KEGG pathway pmum01320
Organism: Prunus mume (Japanese apricot) (Eukaryotes > Plants > Eudicots > Rose family)
The steps and any description are KEGG's general ones. This genome's genes are matched to them by orthology.
Class: Pathway map

[Assimilatory sulfate reduction, plants, sulfate => H2S (module M00987, complete in this genome)]
Step 1: Sulfate => Adenylyl sulfate. ATP + Sulfate <=> Diphosphate + Adenylyl sulfate (R00529, EC 2.7.7.4). Catalysed by 3'-phosphoadenosine 5'-phosphosulfate synthase: 103321270, APS1 (103323972).
Step 2: Adenylyl sulfate => Sulfite. AMP + Sulfite + Glutathione disulfide <=> Adenylyl sulfate + 2 Glutathione (R05717, EC 1.8.4.9). Catalysed by adenylyl-sulfate reductase (glutathione): 103324412, 103324413, 103326433.
Step 3: Sulfite => Hydrogen sulfide. Hydrogen sulfide + 6 Oxidized ferredoxin + 3 H2O <=> Sulfite + 6 Reduced ferredoxin + 6 H+ (R00859, EC 1.8.7.1). Catalysed by sulfite reductase (ferredoxin): SIR (103326875).

[Further reactions]
  Adenylyl sulfate => 3'-Phosphoadenylyl sulfate. ATP + Adenylyl sulfate <=> ADP + 3'-Phosphoadenylyl sulfate (R00509, EC 2.7.1.25). Catalysed by adenylylsulfate kinase: 103335089, APK4 (103336640), APK3 (103338971); 3'-phosphoadenosine 5'-phosphosulfate synthase: 103321270, APS1.
  Hydrogen sulfide => L-Cysteine. O-Acetyl-L-serine + Hydrogen sulfide <=> L-Cysteine + Acetate (R00897, EC 2.5.1.47). Catalysed by cysteine synthase: 103318562, 103318563, 103323392, 103324054, 103342720; L-3-cyanoalanine synthase/ cysteine synthase: CYSC1 (103342779).

[Modules complete in this genome]
  Cysteine biosynthesis, serine => cysteine (M00021)
  Assimilatory sulfate reduction, plants, sulfate => H2S (M00987)
